AGORA2 Staphylococcus epidermidis 528m: Purine catabolism
Organism: Staphylococcus epidermidis 528m
9 reactions and 7 genes.

1. 5aizc decarboxylase, EC 4.1.1.21
   5-amino-1-(5-phospho-D-ribosyl)imidazole-4-carboxylate + H+ → 5-amino-1-(5-phospho-D-ribosyl)imidazole + CO2  (cytosol)
   Genes: (H701_RS01515 and H701_RS01510) or H701_RS01510 or H701_RS01515

2. adenosine hydrolase, EC 3.2.2.8
   Adenosine + H2O → Adenine + D-ribose  (cytosol)
   Genes: H701_RS01550

3. Purine-Nucleoside Phosphorylase (Deoxyadenosine), EC 2.4.2.1
   2-deoxyadenosine + phosphate ⇌ 2-Deoxy-D-ribose 1-phosphate + Adenine  (cytosol)
   Genes: H701_RS03070

4. Purine-Nucleoside Phosphorylase (Deoxyguanosine), EC 2.4.2.1, 2.4.2.4
   Deoxyguanosine + phosphate ⇌ 2-Deoxy-D-ribose 1-phosphate + Guanine  (cytosol)
   Genes: H701_RS03070

5. Purine-Nucleoside Phosphorylase (Deoxyinosine), EC 2.4.2.1, 2.4.2.4
   Deoxyinosine + phosphate ⇌ 2-Deoxy-D-ribose 1-phosphate + Hypoxanthine  (cytosol)
   Genes: H701_RS03070

6. Purine-Nucleoside Phosphorylase (Inosine), EC 2.4.2.1, 2.4.2.15
   Inosine + phosphate ⇌ Hypoxanthine + alpha-D-Ribose 1-phosphate  (cytosol)
   Genes: H701_RS03070

7. Purine-Nucleoside Phosphorylase (Guanosine), EC 2.4.2.1, 2.4.2.15
   Guanosine + phosphate ⇌ Guanine + alpha-D-Ribose 1-phosphate  (cytosol)
   Genes: H701_RS03070

8. xanthine phosphoribosyltransferase, EC 2.4.2.22, 2.4.2.8
   5-Phospho-alpha-D-ribose 1-diphosphate + Xanthine → Diphosphate + Xanthosine 5-phosphate  (cytosol)
   Genes: 1294272.3.48.peg

9. Xanthine phosphoribosyltransferase, reversible, EC 2.4.2.22, 2.4.2.8
   Diphosphate + Xanthosine 5-phosphate ⇌ 5-Phospho-alpha-D-ribose 1-diphosphate + Xanthine  (cytosol)
   Genes: H701_RS07980 or H701_RS00225